Fructose and mannose metabolism in Bacteroides fluxus YIT 12057
Subsystem of 763034.3 (emmamglass/ProbioticsAndWomensHealth), a genome-scale metabolic model of Bacteroides fluxus YIT 12057. It holds 19 reactions and 33 genes.
The model file names no subsystems; reactions are grouped by the subsystem or pathway that their identifiers have in BiGG, VMH, KEGG or MetaCyc, so a group may be only a fragment of its pathway.
The model names genes by KEGG entries, such as bis:DXK01_013085. These are probably homologs, not this organism's own genes.

- D-fructose-1-phosphate <-> D-Glyceraldehyde + Glycerone-phosphate in the cytosol. D-Fructose 1-phosphate D-glyceraldehyde-3-phosphate-lyase (EC 4.1.2.13), encoded by bis:DXK01_013085 or dov:DSCO28_33870 or bcac:CGC64_16680.
- L-Rhamnulose 1-phosphate <-> Glycerone-phosphate + L-Lactaldehyde in the cytosol. L-Rhamnulose-1-phosphate lactaldehyde-lyase (EC 4.1.2.19), encoded by boa:Bovatus_03888 or bun:Bun01g_02940.
- D-Mannose1-phosphate + GTP -> PPi + GDP-mannose in the cytosol. Mannose-1-Phosphate Guanylyltransferase (EC 2.7.7.13), encoded by pet:PEIBARAKI_6548 or ful:C4N20_04100 or bhl:Bache_0987.
- GDP-mannose -> GDP-4-dehydro-D-rhamnose + H2O in the cytosol. GDP-D-mannose 4,6-dehydratase (EC 4.2.1.47), encoded by bhl:Bache_2166 or bzg:C4H11_01135 or hty:BN2458_PEG0800.
- NADPH + H+ + GDP-4-dehydro-D-rhamnose <-> GDP-L-fucose + NADP in the cytosol. GDP-L-fucose synthase (EC 1.1.1.271), encoded by bun:Bun01g_23360.
- D-Mannose1-phosphate <-> D-mannose-6-phosphate in the cytosol. D-Mannose 6-phosphate 1,6-phosphomutase (EC 5.4.2.8), encoded by bhl:Bache_0041.
- D-mannose-6-phosphate <-> 6-O-phosphonato-beta-D-fructofuranose in the cytosol. D-mannose-6-phosphate aldose-ketose-isomerase (EC 5.3.1.8), encoded by bhl:Bache_2862.
- ATP + D-Fructose <-> ADP + H+ + 6-O-phosphonato-beta-D-fructofuranose in the cytosol. ATP:D-fructose 6-phosphotransferase (EC 2.7.1.1, 2.7.1.4), encoded by bme:BMEI1779 or bhl:Bache_0616 or bun:Bun01g_18200 or boa:Bovatus_01823.
- PPi + 6-O-phosphonato-beta-D-fructofuranose <-> Phosphate + H+ + 1,6-di-O-phosphonato-beta-D-fructofuranose in the cytosol. Diphosphate:Beta-D-Fructose-6-Phosphate 1-Phosphotransferase (EC 2.7.1.90), encoded by bis:DXK01_003635 or bun:Bun01g_21510.
- beta-D-Mannose + Protein N-pros-phosphohistidine <-> D-mannose-6-phosphate + Protein histidine in the cytosol. Protein-N(pai)-phosphohistidine:sugar N(pai)-phosphotransferase (EC 2.7.1.69), encoded by lalw:BTM29_03550.
- L-Fucose + NAD <-> L-Fucono-1,5-lactone + NADH + H+ in the cytosol. L-fucose:NAD+ 1-oxidoreductase (EC 1.1.1.122), encoded by sof:NCTC11214_00914.
- NAD + Sorbitol <-> NADH + H+ + D-Fructose in the cytosol. D-Glucitol:NAD+ 2-oxidoreductase (EC 1.1.1.124, 1.1.1.138, 1.1.1.14), encoded by bvo:Pan97_27970.
- ALPHA-D-GLUCOSE <-> D-Fructose in the cytosol. alpha-D-Glucose aldose-ketose-isomerase (EC 5.3.1.5), encoded by bun:Bun01g_27390.
- Levan + H2O <-> D-Fructose in the cytosol. beta-D-Fructan fructohydrolase (EC 3.2.1.80), encoded by marf:CJ739_2575.
- alpha-L-Rhamnose <-> L-Rhamnulose in the cytosol. L-Rhamnose ketol-isomerase (EC 5.3.1.14), encoded by bun:Bun01g_02960.
- ATP + L-Rhamnulose <-> ADP + H+ + L-Rhamnulose 1-phosphate in the cytosol. ATP:L-rhamnulose 1-phosphotransferase (EC 2.7.1.5), encoded by bhl:Bache_2992 or bun:Bun01g_02970.
- L-Fucose <-> L-Fuculose in the cytosol. L-Fucose Aldose-Ketose-Isomerase (EC 5.3.1.25, 5.3.1.3), encoded by capr:EQM14_13655 or bcel:BcellWH2_05278.
- L-Fucose + ATP <-> L-Fucose 1-phosphate + ADP + H+ in the cytosol. ATP:6-deoxy-L-galactose 1-phosphotransferase (EC 2.7.1.52), encoded by sus:Acid_0569.
- D-Allose 6-phosphate <-> Allulose 6-phosphate in the cytosol. D-Allose-6-Phosphate Aldose-Ketose-Isomerase (EC 5.3.1.-), encoded by bun:Bun01g_21730 or pcay:FRD00_24375.